One subsystem of EMBL GEMs Lactobacillus coleohominis 101 4 CHN, a genome-scale metabolic model of Lactobacillus coleohominis 101 4 CHN: 9 reactions and 7 genes.
The model file names no subsystems; reactions are grouped by the subsystem or pathway that their identifiers have in BiGG, VMH, KEGG or MetaCyc, so a group may be only a fragment of its pathway.

reaction | equation | compartment | EC | gene rule | PMID
Dihydrofolate reductase | 7,8-Dihydrofolate + NADP+ <-> NADPH + Folate | cytosol | - | ACZ0OD_RS01955 [WP_006915947_1] | -
Formate-tetrahydrofolate ligase | ATP + Formate + 5,6,7,8-Tetrahydrofolate -> 10-Formyltetrahydrofolate + ADP + Phosphate | cytosol | 6.3.4.3 | WP_006916206.1 or ACZ0OD_RS06095 [WP_006917567_1] | -
Methenyltetrahydrofolate cyclohydrolase | H2O + 5,10-Methenyltetrahydrofolate <-> 10-Formyltetrahydrofolate + H+ | cytosol | 3.5.4.9 | WP_006916206.1 or ACZ0OD_RS06095 [WP_006917567_1] | -
Glycolaldehyde dehydrogenase | Glycolaldehyde + H2O + NAD+ -> Glycolate + 2 H+ + NADH | cytosol | 1.2.1.21 | - | -
2-amino-4-hydroxy-6-hydroxymethyldihydropteridine diphosphokinase | ATP + 2 Amino 4 hydroxy 6 hydroxymethyl 7 8 dihydropteridine -> AMP + H+ + 2 Amino 4 hydroxy 6 hydroxymethyl 7 8 dihydropteridine diphosphate | cytosol | - | WP_006917113.1 | -
Dihydropteroate synthase | 4-Aminobenzoate + 2 Amino 4 hydroxy 6 hydroxymethyl 7 8 dihydropteridine diphosphate -> Dihydropteroate + Diphosphate | cytosol | 2.5.1.15 | WP_006917117.1 | -
Methylenetetrahydrofolate dehydrogenase (NADP) | 5,10-Methylenetetrahydrofolate + NADP+ <-> 5,10-Methenyltetrahydrofolate + NADPH | cytosol | 1.5.1.5 | WP_006916206.1 | -
Tetrahydrofolate aminomethyltransferase | H2O + 5,10-Methenyltetrahydrofolate -> 5-Formyltetrahydrofolate + H+ | cytosol | 2.1.2.10 | WP_006916031.1 | -
5 formethyltetrahydrofolate cyclo ligase | 5-Formyltetrahydrofolate + ATP -> ADP + 5,10-Methenyltetrahydrofolate + Phosphate | cytosol | 6.3.3.2 | ACZ0OD_RS03350 [WP_006916313_1] | -

Subsystem: Folate Metabolism